Nitrogen metabolism in Streptococcus pyogenes serotype M3 (strain SSI-1)
Subsystem of Path2Models BMID000000141225, a genome-scale metabolic model of Streptococcus pyogenes serotype M3 (strain SSI-1). It holds 4 reactions and 4 genes.
The model assigns no subsystems; reactions are grouped by the KEGG pathway of their KEGG reaction, so a group may be only a fragment of its pathway. Arrows are two-way because the pipeline did not curate directions.

1. L-Glutamate:ammonia ligase (ADP-forming), EC 6.3.1.2
   H(+) + L-glutamine zwitterion + ADP + phosphate ⇌ NH4(+) + ATP + L-glutamate  (intracellular)
   Genes: SPs0246 or MetaCyc_GHDO_290_MONOMER
   KEGG R00253

2. Carbon-dioxide:ammonia ligase (ADP-forming,carbamate-phosphorylating), EC 6.3.4.16
   3 H(+) + carbamoyl phosphate(2-) + 2 ADP + phosphate ⇌ CO(2) + NH4(+) + H2O + 2 ATP  (intracellular)
   Genes: SPs0671
   KEGG R00149

3. carbonate hydro-lyase (carbon-dioxide-forming), EC 1.6.5.4, 4.2.1.1
   H(+) + bicarbonate ⇌ CO(2) + H2O  (intracellular)
   Genes: SPs0175
   KEGG R00132, R10092

4. ATP:carbamate phosphotransferase, EC 2.7.2.2, 6.3.4.16
   ATP + carbamate ⇌ carbamoyl phosphate(2-) + ADP  (intracellular)
   Genes: SPs0671
   KEGG R01395

Genes: SPs0246, MetaCyc_GHDO_290_MONOMER, SPs0175, SPs0671